3D05 (sirno/niche_expansion_data): Starch and sucrose metabolism
Organism: an organism or community that the file does not name
3 reactions and 4 genes.
The model file names no subsystems; reactions are grouped by the subsystem or pathway that their identifiers have in BiGG, VMH, KEGG or MetaCyc, so a group may be only a fragment of its pathway.

1. Beta-glucosidase (BGLA), EC 3.2.1.74
   H2O + Cellobiose -> 2 D-Glucose  (cytosol)
   Genes: SEED_fig_53246_47_peg_3842

2. Alpha glucosidase (MALT), EC 3.2.1.20
   H2O + Maltose -> 2 D-Glucose  (cytosol)
   Genes: SEED_fig_53246_47_peg_926 or SEED_fig_53246_47_peg_931

3. Alpha,alpha-trehalase (TREHe), EC 3.2.1.28
   H2O + Trehalose -> 2 D-Glucose  (extracellular space)
   Genes: SEED_fig_53246_47_peg_2952

Genes: SEED_fig_53246_47_peg_3842, SEED_fig_53246_47_peg_926, SEED_fig_53246_47_peg_931, SEED_fig_53246_47_peg_2952